Published model iMB745: Pentose phosphate pathway
Organism: Methanosarcina acetivorans C2A
1 reaction and 1 gene.
The model file names no subsystems; reactions are grouped by the subsystem or pathway that their identifiers have in BiGG, VMH, KEGG or MetaCyc, so a group may be only a fragment of its pathway.

reaction | equation | compartment | EC | gene rule | PMID
Ribose-5-phosphate isomerase | r5p <=> ru5p-D | cytoplasm | 5.3.1.6 | rpiA [MA1683] | -